AGORA2 Salmonella enterica subsp houtenae serovar 16 z4 z32 str RKS3027: CoA synthesis
Organism: Salmonella enterica subsp houtenae serovar 16 z4 z32 str RKS3027
12 reactions and 11 genes.

reaction | equation | compartment | EC | gene rule | PMID
MOHMT: 3-methyl-2-oxobutanoate hydroxymethyltransferase | 3-methyl-2-oxobutanoate + H2O + 5,10-Methylenetetrahydrofolate -> 2-Dehydropantoate + 5,6,7,8-Tetrahydrofolate | cytosol | 2.1.2.11 | 1240348.7.217.peg | -
DPR: 2-dehydropantoate 2-reductase | 2-Dehydropantoate + H+ + NADPH -> NADP+ + (R)-Pantoate | cytosol | 1.1.1.169 | 1240348.7.399.peg | -
PANTS: pantothenate synthase | beta-alanine + ATP + (R)-Pantoate -> AMP + H+ + (R)-Pantothenate + Diphosphate | cytosol | 6.3.2.1 | 1240348.7.216.peg | -
PNTK: Pantothenate Kinase | ATP + (R)-Pantothenate -> D-4-Phosphopantothenate + ADP + H+ | cytosol | 2.7.1.33 | 1240348.7.2912_7.peg or 1240348.7.3900_7.peg | -
PPNCL3: Phosphopantothenate-Cysteine Ligase | D-4-Phosphopantothenate + ATP + L-cysteine -> N-((R)-4-Phosphopantothenoyl)-L-cysteine + AMP + H+ + Diphosphate | cytosol | 6.3.2.-, 6.3.2.5 | D088_RS1000000987635 | -
PPCDC: Phosphopantothenoylcysteine Decarboxylase | N-((R)-4-Phosphopantothenoyl)-L-cysteine + H+ -> CO2 + Pantetheine 4-phosphate | cytosol | 4.1.1.36 | 1240348.7.3451.peg | -
PTPAT: Phosphopantetheine Adenylyltransferase (Ec 2.7.7.3) | ATP + H+ + Pantetheine 4-phosphate -> Dephospho-CoA + Diphosphate | cytosol | - | 1240348.7.3456_15.peg | -
DPCOAK: Dephospho Coenzyme A Kinase | ATP + Dephospho-CoA -> ADP + CoA + H+ | cytosol | 2.7.1.24 | 1240348.7.172_12.peg | -
r0578: ATP:Pantothenate 4-Phosphotransferase | ATP + pantetheine <-> ADP + H+ + Pantetheine 4-phosphate | cytosol | 2.7.1.33 | 1240348.7.2912_7.peg or 1240348.7.3900_7.peg | -
r0671: (R)-4-Phosphopantothenate:L-Cysteine Ligase Ec:6.3.2.5 | D-4-Phosphopantothenate + CTP + L-cysteine -> N-((R)-4-Phosphopantothenoyl)-L-cysteine + CMP + H+ + Diphosphate | cytosol | 6.3.2.5 | 1240348.7.3451.peg | -
ACPS1: acyl-carrier protein synthase | apoprotein + CoA -> acyl carrier protein + H+ + adenosine 3,5-bismonophosphate(4-) | cytosol | 2.7.8.7 | D088_RS1000000983275 | -
ACPpds: [acyl-carrier-protein] phosphodiesterase | acyl carrier protein + H2O -> apoprotein + H+ + Pantetheine 4-phosphate | cytosol | 3.1.4.14 | D088_RS1000000974100 | -

Genes: D088_RS1000000983275, D088_RS1000000974100, 1240348.7.172_12.peg, 1240348.7.399.peg, 1240348.7.217.peg, 1240348.7.216.peg, 1240348.7.2912_7.peg, 1240348.7.3900_7.peg, 1240348.7.3451.peg, D088_RS1000000987635, 1240348.7.3456_15.peg